Xylene degradation in Brachyspira pilosicoli (strain ATCC BAA-1826 / 95/1000)
Subsystem of Path2Models BMID000000140433, a genome-scale metabolic model of Brachyspira pilosicoli (strain ATCC BAA-1826 / 95/1000). It holds 3 reactions and 3 genes.
The model assigns no subsystems; reactions are grouped by the KEGG pathway of their KEGG reaction, so a group may be only a fragment of its pathway. Arrows are two-way because the pipeline did not curate directions.

1. acetaldehyde:NAD+ oxidoreductase (CoA-acetylating), EC 1.2.1.10
   H(+) + NADH(2-) + acetyl-CoA(4-) ⇌ CoA + acetaldehyde + NAD(+)  (intracellular)
   Genes: adhE [BP951000_1671] or MetaCyc_GHZ5_2210_MONOMER

2. R05297, EC 4.2.1.132, 4.2.1.80
   2-Hydroxy-cis-hex-2,4-dienoate + H2O ⇌ 4-hydroxy-2-oxohexanoate  (intracellular)

3. R05298, EC 4.1.3.-, 4.1.3.39
   pyruvate + propanal ⇌ 4-hydroxy-2-oxohexanoate  (intracellular)
   Genes: MetaCyc_GHZ5_186_MONOMER

Genes: adhE, MetaCyc_GHZ5_2210_MONOMER, MetaCyc_GHZ5_186_MONOMER